# Oxidative phosphorylation - Methanothermobacter sp. EMTCatA1
KEGG pathway mete00190
Organism: Methanothermobacter sp. EMTCatA1 (Prokaryotes > Archaea > Methanobacteriota > Methanothermobacter)
Genes are placed on KEGG's reference pathway by orthology. The organism may not use every step.
Class: Metabolism > Energy metabolism

Reactions
  Ubiquinone + NADH + H+ => Ubiquinol + NAD+. Ubiquinone + NADH + H+ + 4 H+ <=> Ubiquinol + NAD+ + 4 H+ (R11945, EC 7.1.1.2). Catalysed by NADH-quinone oxidoreductase subunit E: nqo2 (tca_01497); NADH-quinone oxidoreductase subunit F: hndC (tca_01498).

Other genes on the map
  atpA (tca_00918): V-type ATP synthase alpha chain [K02117; EC 7.1.2.2, 7.2.2.1]
  atpB (tca_00917): V-type ATP synthase beta chain [K02118]
  atpC (tca_00920): V-type ATP synthase subunit C [K02119]
  ntpD (tca_00916): V-type sodium ATPase subunit D [K02120]
  atpE (tca_00921): V-type ATP synthase subunit E [K02121]
  ntpG (tca_00919): V-type sodium ATPase subunit G [K02122]
  tca_00924: hypothetical protein [K02107]
  tca_00923: hypothetical protein [K02123]
  ntpK (tca_00922): V-type sodium ATPase subunit K [K02124]
  ctpF (tca_00447): putative cation-transporting ATPase F [K01535; EC 7.1.2.1]
  ppa (tca_00243): Inorganic pyrophosphatase [K01507; EC 3.6.1.1]

Modules complete in this genome
  V/A-type ATPase, prokaryotes (M00159)
